Lactobacillus paracasei strain IIA (Tjmoutinho/Lactobacillus): Glyoxylate and dicarboxylate metabolism
Organism: Lacticaseibacillus paracasei
7 reactions and 8 genes.
The model file names no subsystems; reactions are grouped by the subsystem or pathway that their identifiers have in BiGG, VMH, KEGG or MetaCyc, so a group may be only a fragment of its pathway.

reaction | equation | compartment | EC | gene rule | PMID
glycine synthase | NAD + Glycine + Tetrahydrofolate ⇌ NADH + CO2 + NH3 + 5-10-Methylenetetrahydrofolate | cytosol | 1.4.4.2, 1.8.1.4, 2.1.2.10 | 1597__SBML_DOToSBML_DOT__peg_._18 | -
4-hydroxy-2-oxoglutarate glyoxylate-lyase (pyruvate-forming) | 4-Hydroxy-2-oxoglutarate ⇌ Pyruvate + Glyoxalate | cytosol | 4.1.3.16, 4.1.3.42 | ((1597__SBML_DOToSBML_DOT__peg_._1888 or 1597__SBML_DOToSBML_DOT__peg_._2179) and (1597__SBML_DOToSBML_DOT__peg_._1888 or 1597__SBML_DOToSBML_DOT__peg_._2179)) or (1597__SBML_DOToSBML_DOT__peg_._1888 or 1597__SBML_DOToSBML_DOT__peg_._2179) | -
Glycolate:NADP+ oxidoreductase | NADP + Glycolate ⇌ NADPH + Glyoxalate + H+ | cytosol | 1.1.1.26, 1.1.1.79 | 1597__SBML_DOToSBML_DOT__peg_._1730 and 1597__SBML_DOToSBML_DOT__peg_._1730 | -
Glycolate:NAD+ oxidoreductase | NAD + Glycolate ⇌ NADH + Glyoxalate + H+ | cytosol | 1.1.1.26, 1.1.1.29, 1.1.99.14 | (1597__SBML_DOToSBML_DOT__peg_._1730 and 1597__SBML_DOToSBML_DOT__peg_._1730) or 1597__SBML_DOToSBML_DOT__peg_._1730 | -
2-Phosphoglycolate phosphohydrolase | H2O + 2-Phosphoglycolate → Phosphate + Glycolate | cytosol | 3.1.3.18 | 1597__SBML_DOToSBML_DOT__peg_._1111 | -
hydroxypyruvate carboxy-lyase (glycolaldehyde-forming) | H+ + Hydroxypyruvate ⇌ CO2 + Glycolaldehyde | cytosol | 4.1.1.40 | 1597__SBML_DOToSBML_DOT__peg_._560 or 1597__SBML_DOToSBML_DOT__peg_._561 | -
glycolaldehyde:NAD+ oxidoreductase | H2O + NAD + Glycolaldehyde → NADH + 2 H+ + Glycolate | cytosol | 1.2.1.21 | 1597__SBML_DOToSBML_DOT__peg_._2474 | -

Genes: 1597__SBML_DOToSBML_DOT__peg_._1730, 1597__SBML_DOToSBML_DOT__peg_._2474, 1597__SBML_DOToSBML_DOT__peg_._18, 1597__SBML_DOToSBML_DOT__peg_._1888, 1597__SBML_DOToSBML_DOT__peg_._2179, 1597__SBML_DOToSBML_DOT__peg_._1111, 1597__SBML_DOToSBML_DOT__peg_._560, 1597__SBML_DOToSBML_DOT__peg_._561